One subsystem of Path2Models BMID000000142768, a genome-scale metabolic model of Chlamydia trachomatis L1/1322/p2: 21 reactions and 20 genes.
The model assigns no subsystems; reactions are grouped by the KEGG pathway of their KEGG reaction, so a group may be only a fragment of its pathway. Arrows are two-way because the pipeline did not curate directions.

1. oxalosuccinate carboxy-lyase (2-oxoglutarate-forming), EC 1.1.1.41, 1.1.1.42, 4.1.1.-
   H(+) + oxalatosuccinate(3-) <=> CO(2) + 2-oxoglutarate  (intracellular)

2. R00621, EC 1.2.4.2
   2 H(+) + 2-oxoglutarate + Thiamine diphosphate <=> CO(2) + 3-Carboxy-1-hydroxypropyl-ThPP  (intracellular)
   Genes: L11322_00056 or L11322_00057 or L11322_00415 or L11322_00585

3. R03316, EC 1.2.4.2
   [Dihydrolipoyllysine-residue succinyltransferase] S-succinyldihydrolipoyllysine + Thiamine diphosphate <=> 3-Carboxy-1-hydroxypropyl-ThPP + Enzyme N6-(lipoyl)lysine  (intracellular)
   Genes: L11322_00056 or L11322_00057 or L11322_00415 or L11322_00585

4. R03270, EC 1.2.4.1
   H(+) + [Dihydrolipoyllysine-residue acetyltransferase] S-acetyldihydrolipoyllysine + Thiamine diphosphate <=> 2-Hydroxyethyl-ThPP + Enzyme N6-(lipoyl)lysine  (intracellular)
   Genes: L11322_00251 or L11322_00252 or L11322_00253 or L11322_00585

5. pyruvate:thiamin diphosphate acetaldehydetransferase (decarboxylating), EC 1.2.4.1, 2.2.1.6, 4.1.1.1
   H(+) + H(+) + pyruvate + Thiamine diphosphate <=> CO(2) + 2-Hydroxyethyl-ThPP  (intracellular)
   Genes: L11322_00251 or L11322_00252 or L11322_00253 or L11322_00585 or MetaCyc_GJU4_259_MONOMER or MetaCyc_GJU4_260_MONOMER or MetaCyc_GJU4_261_MONOMER

6. GTP:oxaloacetate carboxy-lyase (adding GTP;phosphoenolpyruvate-forming), EC 4.1.1.32
   H(+) + oxaloacetate + GTP <=> CO(2) + GDP(2-) + phosphoenolpyruvate  (intracellular)
   Genes: L11322_00751 or MetaCyc_GJU4_751_MONOMER

7. ITP:oxaloacetate carboxy-lyase (adding ITP; phosphoenolpyruvate-forming), EC 4.1.1.32, 4.1.1.49
   H(+) + CO(2) + phosphoenolpyruvate + IDP <=> ITP(3-) + oxaloacetate  (intracellular)
   Genes: L11322_00751

8. Succinate:CoA ligase (IDP-forming), EC 6.2.1.4
   H(+) + phosphate + IDP + succinyl-CoA(5-) <=> CoA + succinate(2-) + ITP(3-)  (intracellular)
   Genes: L11322_00874 or L11322_00875

9. Succinate:CoA ligase (ADP-forming), EC 6.2.1.4, 6.2.1.5
   ADP + phosphate + succinyl-CoA(5-) <=> CoA + succinate(2-) + ATP  (intracellular)
   Genes: L11322_00874 or L11322_00875

10. Succinate:CoA ligase (GDP-forming), EC 6.2.1.4
   H(+) + CoA + succinate(2-) + GTP <=> GDP(2-) + phosphate + succinyl-CoA(5-)  (intracellular)
   Genes: L11322_00874 or L11322_00875

11. succinyl-CoA:enzyme N6-(dihydrolipoyl)lysine S-succinyltransferase, EC 2.3.1.61
   dihydrolipoylprotein + succinyl-CoA(5-) <=> CoA + [Dihydrolipoyllysine-residue succinyltransferase] S-succinyldihydrolipoyllysine  (intracellular)
   Genes: L11322_00057 or L11322_00415 or L11322_00056 or L11322_00585

12. 2-oxoglutarate:ferredoxin oxidoreductase (decarboxylating), EC 1.2.7.3
   2 H(+) + CO(2) + 2 reduced ferredoxin + succinyl-CoA(5-) <=> CoA + 2 oxidized ferredoxin + 2-oxoglutarate  (intracellular)
   Genes: L11322_00056 or L11322_00057 or L11322_00415 or L11322_00585

13. pyruvate:ferredoxin 2-oxidoreductase (CoA-acetylating), EC 1.2.7.-, 1.2.7.1
   H(+) + CO(2) + reduced ferredoxin + acetyl-CoA(4-) <=> CoA + oxidized ferredoxin + pyruvate  (intracellular)
   Genes: L11322_00251 or L11322_00252 or L11322_00253 or L11322_00585

14. Succinate:ubiquinone oxidoreductase, EC 1.3.5.1
   succinate(2-) + Ubiquinone <=> Ubiquinol + fumarate(2-)  (intracellular)
   Genes: L11322_00619 or L11322_00620 or L11322_00621

15. (S)-malate hydro-lyase (fumarate-forming), EC 4.2.1.2
   H2O + fumarate(2-) <=> (S)-malate  (intracellular)
   Genes: L11322_00912

16. (S)-malate:NAD+ oxidoreductase, EC 1.1.1.299, 1.1.1.37, 1.1.1.38
   H(+) + NADH(2-) + oxaloacetate <=> NAD(+) + (S)-malate  (intracellular)
   Genes: L11322_00390

17. enzyme N6-(dihydrolipoyl)lysine:NAD+ oxidoreductase, EC 1.8.1.4
   H(+) + NADH(2-) + Enzyme N6-(lipoyl)lysine <=> dihydrolipoylprotein + NAD(+)  (intracellular)
   Genes: L11322_00585 or L11322_00056 or L11322_00057 or L11322_00415 or L11322_00352 or L11322_00251 or L11322_00252 or L11322_00253

18. acetyl-CoA:enzyme N6-(dihydrolipoyl)lysine S-acetyltransferase, EC 2.3.1.12
   dihydrolipoylprotein + acetyl-CoA(4-) <=> CoA + [Dihydrolipoyllysine-residue acetyltransferase] S-acetyldihydrolipoyllysine  (intracellular)
   Genes: L11322_00253 or L11322_00251 or L11322_00252 or L11322_00585

19. ATP:oxaloacetate carboxy-lyase (transphosphorylating;phosphoenolpyruvate-forming), EC 4.1.1.49
   CO(2) + ADP + phosphoenolpyruvate <=> ATP + oxaloacetate  (intracellular)
   Genes: L11322_00751 or MetaCyc_GJU4_751_MONOMER

20. acetyl-CoA:oxaloacetate C-acetyltransferase (thioester-hydrolysing), EC 2.3.3.1, 2.3.3.3, 4.1.3.7
   H2O + acetyl-CoA(4-) + oxaloacetate <=> H(+) + CoA + citrate  (intracellular)

21. citrate hydro-lyase (cis-aconitate-forming), EC 4.2.1.3, 4.2.1.4
   H2O + cis-aconitate(3-) <=> citrate  (intracellular)

Genes: L11322_00251, L11322_00252, L11322_00253, L11322_00585, MetaCyc_GJU4_259_MONOMER, MetaCyc_GJU4_260_MONOMER, MetaCyc_GJU4_261_MONOMER, L11322_00056, L11322_00057, L11322_00415, L11322_00352, L11322_00751, MetaCyc_GJU4_751_MONOMER, L11322_00874, L11322_00875, L11322_00912, L11322_00390, L11322_00619, L11322_00620, L11322_00621

Subsystem: Citrate cycle (TCA cycle)